One subsystem of 386414.5 (emmamglass/ProbioticsAndWomensHealth), a genome-scale metabolic model of Hoylesella timonensis: 3 reactions and 5 genes.
The model file names no subsystems; reactions are grouped by the subsystem or pathway that their identifiers have in BiGG, VMH, KEGG or MetaCyc, so a group may be only a fragment of its pathway.
Identifiers like pru:PRU_1347 are KEGG genes, often of other species, which seem to stand in for this genome's matching genes.

- H2O2 + 2 GSH -> 2 H2O + Oxidized glutathione in the cytosol. GLUTATHIONE PEROXIDASE 6 (EC 1.11.1.9), encoded by pru:PRU_1347 or dori:FH5T_16705.
- R-S-Cysteinylglycine + H2O <-> R-S-Alanine + Glycine in the cytosol. Cytosol Aminopeptidase (EC 3.4.11.1, 3.4.11.2, 3.4.11.23), encoded by pdt:Prede_2270 or tid:Thein_1728 or pru:PRU_1551.
- Cys-Gly + H2O <-> Glycine + L-Cysteine in the cytosol. L-cysteinylglycine dipeptidase (EC 3.4.11.1, 3.4.11.2, 3.4.11.23), encoded by pdt:Prede_2270 or tid:Thein_1728 or pru:PRU_1551.

Genes: pru:PRU_1347, dori:FH5T_16705, pdt:Prede_2270, tid:Thein_1728, pru:PRU_1551

Subsystem: Glutathione metabolism